Energy Metabolism in an organism or community that the file does not name
Subsystem of SRR9220223.asm1 (Gibbons-Lab/2021_microbiome_course_data), a genome-scale metabolic model of an organism or community that the file does not name. It holds 7 reactions and 15 genes.
The model file names no subsystems; reactions are grouped by the subsystem or pathway that their identifiers have in BiGG, VMH, KEGG or MetaCyc, so a group may be only a fragment of its pathway.

- 2 Ferrocytochrome C [cytosol] + 4 H+ [cytosol] + 0.5 O2 [cytosol] → 2 Ferricytochrome c [cytosol] + H2O [cytosol] + 2 H+ [periplasm]. Cytochrome-c oxidase (2 protons translocated) periplasm (EC 1.9.3.1), encoded by k141_245_13 and k141_245_14.
- Ferricytochrome c + Ferrocytochrome c C42H53FeN8O6S2 ⇌ Ferricytochrome b + Ferrocytochrome C in the cytosol. Cytochrome b Cytochrome c electron transfer, encoded by k141_271_2.
- 2 Ferricytochrome b [cytosol] + Menaquinol 8 [cytosol] → 2 Ferrocytochrome c C42H53FeN8O6S2 [cytosol] + 2 H+ [periplasm] + Menaquinone 8 [cytosol]. Cytochrome b Menaquinone oxidoreductase, encoded by k141_295_26.
- FADH2 + Menaquinone 8 → FAD + Menaquinol 8 in the cytosol. Menaquinone:FAD oxidoreductase, encoded by k141_140_2 or k141_140_3 or k141_325_69.
- 2 Ferricytochrome c [cytosol] + H+ [cytosol] + Menaquinol 8 [cytosol] → 2 Ferrocytochrome C [cytosol] + 3 H+ [periplasm] + Menaquinone 8 [cytosol]. Menaquinone cytochrome oxidoreductase (periplasmic) 3 proton translocated / 2e-, encoded by k141_274_8.
- Formate [periplasm] + 3 H+ [cytosol] + Menaquinone 8 [cytosol] → CO2 [periplasm] + 2 H+ [periplasm] + Menaquinol 8 [cytosol]. Formate Dehydrogenase (menaquinone-8) (periplasm) 2 protons (EC 1.2.2.1), encoded by k141_164_4 and k141_164_5.
- Hydrogen [cytosol] + 2 H+ [cytosol] + Menaquinone 8 [cytosol] → 2 H+ [extracellular space] + Menaquinol 8 [cytosol]. Hydrogenase (menaquinone8: 2 protons), encoded by k141_135_9 and k141_284_155 and k141_66_51 and k141_66_69 and k141_66_70.

Genes: k141_245_13, k141_245_14, k141_271_2, k141_295_26, k141_274_8, k141_140_2, k141_140_3, k141_325_69, k141_164_4, k141_164_5, k141_135_9, k141_284_155, k141_66_51, k141_66_69, k141_66_70